One subsystem of AGORA2 Salmonella enterica subsp enterica serovar Montevideo str 556152, a genome-scale metabolic model of Salmonella enterica subsp enterica serovar Montevideo str 556152, version 2.01: 4 reactions and 4 genes.

1. (3S)-3-Hydroxyacyl-CoA:NAD+ oxidoreductase
   (Hydroxymethylphenyl)succinyl-CoA + NAD+ <=> Benzoylsuccinyl-CoA + H+ + NADH  (cytosol)
   Genes: SEEM6152_RS27535 or SEEM6152_RS40730

2. 3-Methylbenzaldehyde: NADP+ Oxidoreductase
   3-Methylbenzaldehyde + H2O + NADP+ <=> 2 H+ + m-toluate + NADPH  (cytosol)
   Genes: WP_000218344.1

3. benzaldehyde:NADP+ oxidoreductase
   Benzaldehyde + H2O + NADP+ <=> benzoate + 2 H+ + NADPH  (cytosol)
   Genes: WP_000218344.1

4. 4-Carboxymethyl-4-methylbut-2-en-1,4-olide methylmutase
   4-Methylmuconolactone <=> 3-Methylmuconolactone  (cytosol)
   Genes: WP_000098736.1

Genes: SEEM6152_RS27535, SEEM6152_RS40730, WP_000218344.1, WP_000098736.1

Subsystem: Toluene degradation